beta-Alanine metabolism in Lactobacillus salivarius (strain UCC118)
Subsystem of Path2Models BMID000000141757, a genome-scale metabolic model of Lactobacillus salivarius (strain UCC118). It holds 1 reaction and 1 gene.
The model assigns no subsystems; reactions are grouped by the KEGG pathway of their KEGG reaction, so a group may be only a fragment of its pathway. Arrows are two-way because the pipeline did not curate directions.

reaction | equation | compartment | EC | gene rule | PMID
(R)-Pantoate:beta-alanine ligase (AMP-forming) | H(+) + diphosphate(3-) + AMP + (R)-pantothenate ⇌ beta-alanine zwitterion + ATP + (R)-pantoate | intracellular | 6.3.2.1 | MetaCyc_GJDJ_978_MONOMER | -